One subsystem of Bacillus_thermoamylovorans (opencobra/cobratoolbox), a genome-scale metabolic model of Caldibacillus thermoamylovorans: 4 reactions and 9 genes.

1. Aminobutyraldehyde Dehydrogenase, EC 1.2.1.-, 1.2.1.19, 1.2.1.3
   4-Aminobutanal + H2O + NAD+ => 4-Aminobutanoate + 2 H+ + NADH  (cytosol)
   Genes: (g.239847.CDS.1178 or g.239847.CDS.1149 or g.239847.CDS.1864 or g.239847.CDS.654 or g.239847.CDS.883 or g.239847.CDS.845) or g.239847.CDS.1474

2. 4-Aminobutyraldehyde:nad[c]+ oxidoreductase
   4-Aminobutanal + H2O + NADP+ <=> 4-Aminobutanoate + 2 H+ + NADPH  (cytosol)
   Genes: g.239847.CDS.1149 or g.239847.CDS.1864 or g.239847.CDS.1178 or g.239847.CDS.845 or g.239847.CDS.883 or g.239847.CDS.654

3. Aspartate 1-Decarboxylase, EC 4.1.1.11, 4.1.1.15
   L-aspartate(1-) + H+ => beta-alanine + CO2  (cytosol)
   Genes: g.239847.CDS.2163 or g.239847.CDS.1718

4. Beta-Aminopropion Aldehyde:NAD+ Oxidoreductase
   beta-Aminopropion aldehyde + H2O + NAD+ => beta-alanine + 2 H+ + NADH  (cytosol)
   Genes: g.239847.CDS.654 or g.239847.CDS.883 or g.239847.CDS.845 or g.239847.CDS.1178 or g.239847.CDS.1149 or g.239847.CDS.1864

Subsystem: beta-Alanine metabolism